128944.3 (emmamglass/ProbioticsAndWomensHealth): Porphyrin and chlorophyll metabolism
Organism: Aerococcus urinaehominis
16 reactions and 14 genes.
The model file names no subsystems; reactions are grouped by the subsystem or pathway that their identifiers have in BiGG, VMH, KEGG or MetaCyc, so a group may be only a fragment of its pathway.
Gene identifiers with a prefix, such as bpsa:BBU_1201, appear to be sequence matches in KEGG and can belong to other species.

1. CobT (rxn38087_c), EC 2.4.2.21
   Dimethylbenzimidazole + Nicotinate ribonucleotide <-> H+ + Niacin + alpha-Ribazole 5'-phosphate  (cytosol)
   Genes: bpsa:BBU_1201

2. alpha-ribazole 5-phosphate phosphatase (rxn03150_c), EC 3.1.3.73
   alpha-Ribazole 5'-phosphate + H2O -> alpha-Ribazole + Phosphate  (cytosol)
   Genes: lba:Lebu_0267 or thep:DYI95_010310 or aoe:Clos_2208

3. Coproporphyrinogen-Iii:S-Adenosyl-L-Methionine Oxidoreductase(Decarboxylating) (rxn32318_c), EC 1.3.98.3, 1.3.99.22
   CoproporphyrinogenIII + 2 S-Adenosyl-L-methionine <-> ProtoporphyrinogenIX + 2 5'-Deoxyadenosine + 2 CO2 + 2 L-Methionine  (cytosol)
   Genes: bwh:A9C19_05950

4. S-Adenosyl-L-Methionine:Cobalt-Precorrin-5B (C1)-Methyltransferase (rxn07587_c), EC 2.1.1.195
   Cobalt-precorrin 5B + S-Adenosyl-L-methionine <-> Cobalt-precorrin 6 + S-Adenosyl-homocysteine + H+  (cytosol)
   Genes: fpr:FP2_02770 or pth:PTH_0951 or fpa:FPR_29210

5. Uroporphyrinogen Methyltransferase (rxn35413_c), EC 2.1.1.107
   UroporphyrinogenIII + 2 S-Adenosyl-L-methionine <-> 2 S-Adenosyl-homocysteine + H+ + Precorrin 2  (cytosol)
   Genes: afs:AFR_07370

6. S-Adenosyl-L-methionine:uroporphyrin-III C-methyltransferase (rxn02774_c), EC 1.3.1.76
   Precorrin 2 + NAD <-> NADH + 2 H+ + Sirohydrochlorin  (cytosol)
   Genes: afs:AFR_07370

7. Anaerobic Cobalt Chelatase (rxn37661_c), EC 4.99.1.3
   Co2+ + Sirohydrochlorin <-> Cobalt-precorrin 2 + 2 H+  (cytosol)
   Genes: lgo:JCM16774_2166 or kal:KALB_1452

8. Sirohydrochlorin Ferrochelatase (rxn28987_c), EC 4.99.1.4
   Fe2+ + Sirohydrochlorin <-> Siroheme + 2 H+  (cytosol)
   Genes: afs:AFR_07370

9. Adenosylcobinamide-Phosphate Synthase (rxn24142_c), EC 6.3.1.10
   (R)-1-Aminopropan-2-yl phosphate + Adenosylcobyric acid + ATP <-> ADP + Phosphate + H+ + Adenosyl cobinamide phosphate  (cytosol)
   Genes: thv:ADU37_CDS17790

10. rxn04413 (rxn04413_c), EC 2.7.1.156
   Adenosyl cobinamide + GTP <-> GDP + Adenosyl cobinamide phosphate + H+  (cytosol)
   Genes: adg:Adeg_1704

11. Adenosyl cobinamide phosphate guanyltransferase (rxn03537_c), EC 2.7.7.62
   GTP + Adenosyl cobinamide phosphate <-> Adenosylcobinamide-GDP + PPi  (cytosol)
   Genes: adg:Adeg_1704

12. Adenosyl cobinamide kinase (rxn03536_c), EC 2.7.1.156
   Adenosyl cobinamide + ATP <-> Adenosyl cobinamide phosphate + ADP + H+  (cytosol)
   Genes: adg:Adeg_1704

13. adenosylcobyric acid:(R)-1-aminopropan-2-ol ligase (ADP-forming) (rxn05054_c), EC 6.3.1.10
   1-Aminopropan-2-ol + ATP + Adenosylcobyric acid <-> ADP + Phosphate + H+ + Adenosyl cobinamide  (cytosol)
   Genes: thv:ADU37_CDS17790

14. ATP:cobinamide Cobeta-adenosyltransferase (rxn05029_c), EC 2.5.1.17
   Cobinamide + ATP <-> Triphosphate + Adenosyl cobinamide  (cytosol)
   Genes: ssab:SSABA_v1c00830

15. ATP:cob(I)yrinic acid-a,c-diamide Cobeta-adenosyltransferase (rxn03535_c), EC 2.5.1.17
   Cob(I)yrinate diamide + ATP <-> Adenosyl cobyrinate diamide + Triphosphate  (cytosol)
   Genes: ssab:SSABA_v1c00830

16. Atp:Cob(I)Alamin Co-Beta-Adenosyltransferase (rxn08194_c), EC 2.5.1.17
   Cbl + ATP <-> Calomide + Triphosphate  (cytosol)
   Genes: ssab:SSABA_v1c00830

Genes: adg:Adeg_1704, lba:Lebu_0267, thep:DYI95_010310, aoe:Clos_2208, bpsa:BBU_1201, bwh:A9C19_05950, lgo:JCM16774_2166, kal:KALB_1452, fpr:FP2_02770, pth:PTH_0951, fpa:FPR_29210, thv:ADU37_CDS17790, afs:AFR_07370, ssab:SSABA_v1c00830